# Metabolic pathways - Mannheimia haemolytica USDA-ARS-USMARC-183 (part 4 of 6)
KEGG pathway mhq01100
Organism: Mannheimia haemolytica USDA-ARS-USMARC-183 (Prokaryotes > Bacteria > other Gammaproteobacteria > Mannheimia)
The steps and any description are KEGG's general ones. This genome's genes are matched to them by orthology.

Adenine ribonucleotide degradation, AMP => Urate (module M00958, partly present):
(7) Xanthine <=> Urate. Reaction R02103 or R02107. No gene is listed for this step.

Phenylalanine biosynthesis, chorismate => phenylpyruvate => phenylalanine (module M00024, partly present):
(1) Chorismate <=> Prephenate (R01715, EC 5.4.99.5). Catalysed by chorismate mutase / prephenate dehydratase: D650_21640; chorismate mutase / prephenate dehydrogenase: D650_7280.
(2) Prephenate <=> Phenylpyruvate. Prephenate <=> Phenylpyruvate + H2O + CO2 (R01373, EC 4.2.1.51). Catalysed by chorismate mutase / prephenate dehydratase: D650_21640.
(3) Phenylpyruvate <=> L-Phenylalanine. L-Phenylalanine + 2-Oxoglutarate <=> Phenylpyruvate + L-Glutamate (R00694, EC 2.6.1.1, 2.6.1.9). Catalysed by aspartate aminotransferase: D650_11570; histidinol-phosphate aminotransferase: D650_15890, D650_4600.

Tyrosine biosynthesis, chorismate => HPP => tyrosine (module M00025, partly present):
(1) Chorismate <=> Prephenate. Reaction R01715 (D650_21640, D650_7280), as in step 1 of module M00024.
(2) Prephenate <=> 3-(4-Hydroxyphenyl)pyruvate. Prephenate + NAD+ <=> 3-(4-Hydroxyphenyl)pyruvate + CO2 + NADH + H+ (R01728, EC 1.3.1.12). Catalysed by chorismate mutase / prephenate dehydrogenase: D650_7280.
(3) 3-(4-Hydroxyphenyl)pyruvate <=> L-Tyrosine. L-Tyrosine + 2-Oxoglutarate <=> 3-(4-Hydroxyphenyl)pyruvate + L-Glutamate (R00734, EC 2.6.1.1, 2.6.1.9). Catalysed by aspartate aminotransferase: D650_11570; histidinol-phosphate aminotransferase: D650_15890, D650_4600.

C1-unit interconversion, prokaryotes (module M00140, partly present):
(1) Tetrahydrofolate <=> 5,10-Methylenetetrahydrofolate. Reaction R00945 (glyA), as in step 1 of module M00346.
(2) 5,10-Methylenetetrahydrofolate <=> 5,10-Methenyltetrahydrofolate. 5,10-Methylenetetrahydrofolate + NADP+ <=> 5,10-Methenyltetrahydrofolate + NADPH (R01220, EC 1.5.1.5). Catalysed by methylenetetrahydrofolate dehydrogenase (NADP+) / methenyltetrahydrofolate cyclohydrolase: D650_9180.
(3) 5,10-Methenyltetrahydrofolate <=> 10-Formyltetrahydrofolate. 5,10-Methenyltetrahydrofolate + H2O <=> 10-Formyltetrahydrofolate + H+ (R01655, EC 3.5.4.9). Catalysed by methylenetetrahydrofolate dehydrogenase (NADP+) / methenyltetrahydrofolate cyclohydrolase: D650_9180.
(4) 10-Formyltetrahydrofolate <=> Tetrahydrofolate. Reaction R00943. No gene is listed for this step.

Isoleucine biosynthesis, pyruvate => 2-oxobutanoate (module M00535, partly present):
(1) Pyruvate <=> (R)-2-Methylmalate. Reaction R07399. No gene is listed for this step.
(2) (R)-2-Methylmalate <=> 2-Methylmaleate. (R)-2-Methylmalate <=> 2-Methylmaleate + H2O (R03896, EC 4.2.1.35). Catalysed by 3-isopropylmalate/(R)-2-methylmalate dehydratase large subunit: leuC; 3-isopropylmalate/(R)-2-methylmalate dehydratase small subunit: leuD.
(3) 2-Methylmaleate <=> D-erythro-3-Methylmalate. 2-Methylmaleate + H2O <=> D-erythro-3-Methylmalate (R03898, EC 4.2.1.35). Catalysed by 3-isopropylmalate/(R)-2-methylmalate dehydratase large subunit: leuC; 3-isopropylmalate/(R)-2-methylmalate dehydratase small subunit: leuD.
(4) D-erythro-3-Methylmalate <=> 2-Oxobutanoate. 2-Oxobutanoate + CO2 + NADH + H+ <=> D-erythro-3-Methylmalate + NAD+ (R00994, EC 1.1.1.85). Catalysed by 3-isopropylmalate dehydrogenase: leuB.

Dissimilatory nitrate reduction, nitrate => ammonia (module M00530, partly present):
(1) Nitrate <=> Nitrite. Nitrite + Acceptor + H2O <=> Nitrate + Reduced acceptor (R00798, EC 1.7.99.-). Catalysed by nitrate reductase (cytochrome): D650_24710; nitrate reductase (cytochrome), electron transfer subunit: D650_24680. Alternatively: 2 Ferrocytochrome + Nitrate <=> 2 Ferricytochrome + Nitrite + H2O (R03071, EC 1.9.6.1). Catalysed by nitrate reductase (cytochrome): D650_24710.
(2) Nitrite <=> Ammonia. Ammonia + 2 H2O + 6 Ferricytochrome c <=> Nitrite + 6 Ferrocytochrome c + 6 H+ (R05712, EC 1.7.2.2). Catalysed by nitrite reductase (cytochrome c-552): nrfA (D650_22520).

Cysteine biosynthesis, methionine => cysteine (module M00609, partly present):
(1) L-Methionine <=> S-Adenosyl-L-methionine. Orthophosphate + Diphosphate + S-Adenosyl-L-methionine <=> ATP + L-Methionine + H2O (R00177, EC 2.5.1.6). Catalysed by S-adenosylmethionine synthetase: metK (D650_20600).
(2) S-Adenosyl-L-methionine <=> S-Adenosyl-L-homocysteine. Reaction R10404. No gene is listed for this step.
(3) S-Adenosyl-L-homocysteine <=> S-Ribosyl-L-homocysteine. S-Adenosyl-L-homocysteine + H2O <=> S-Ribosyl-L-homocysteine + Adenine (R00194, EC 3.2.2.9). Catalysed by adenosylhomocysteine nucleosidase: D650_2350.
(4) S-Ribosyl-L-homocysteine <=> L-Homocysteine. S-Ribosyl-L-homocysteine <=> (S)-4,5-Dihydroxypentane-2,3-dione + L-Homocysteine (R01291, EC 4.4.1.21). Catalysed by S-ribosylhomocysteine lyase: D650_5840.
(5) L-Homocysteine <=> L-Cystathionine. Reaction R10305. No gene is listed for this step.
(6) L-Cystathionine <=> L-Cysteine. Reaction R01001. No gene is listed for this step.

C10-C20 isoprenoid biosynthesis, bacteria (module M00364, partly present):
(1) Dimethylallyl diphosphate + Isopentenyl diphosphate <=> Geranyl diphosphate. Dimethylallyl diphosphate + Isopentenyl diphosphate <=> Diphosphate + Geranyl diphosphate (R01658, EC 2.5.1.1). Catalysed by farnesyl diphosphate synthase: D650_16960.
(2) Geranyl diphosphate + Isopentenyl diphosphate <=> trans,trans-Farnesyl diphosphate. Geranyl diphosphate + Isopentenyl diphosphate <=> Diphosphate + trans,trans-Farnesyl diphosphate (R02003, EC 2.5.1.10). Catalysed by farnesyl diphosphate synthase: D650_16960.
(3) trans,trans-Farnesyl diphosphate + Isopentenyl diphosphate <=> Geranylgeranyl diphosphate. Reaction R02061. No gene is listed for this step.

Guanine ribonucleotide degradation, GMP => Urate (module M00959, partly present):
(1) GMP <=> Guanosine. GMP + H2O <=> Guanosine + Orthophosphate (R01227, EC 3.1.3.5). Catalysed by 5'/3'-nucleotidase: D650_4060; 5'-nucleotidase / UDP-sugar diphosphatase: ushA.
(2) Guanosine <=> Guanine. Guanosine + Orthophosphate <=> Guanine + alpha-D-Ribose 1-phosphate (R02147, EC 2.4.2.1). Catalysed by purine-nucleoside phosphorylase: deoD; purine-nucleoside/S-methyl-5'-thioadenosine phosphorylase / adenosine deaminase: D650_15160.
(3) Guanine <=> Xanthine. Reaction R01676. No gene is listed for this step.
(4) Xanthine <=> Urate. Reaction R02103 or R02107. No gene is listed for this step.

GDP-DDmanHep biosynthesis, sedoheptulose-7P => GDP-DDmanHep (module M01028, partly present):
(1) Sedoheptulose 7-phosphate <=> D-glycero-alpha-D-manno-Heptose 7-phosphate (R09769, EC 5.3.1.28). Catalysed by D-sedoheptulose 7-phosphate isomerase: gmhA.
(2) D-glycero-alpha-D-manno-Heptose 7-phosphate <=> D-glycero-alpha-D-manno-Heptose 1,7-bisphosphate. Reaction R09770. No gene is listed for this step.
(3) D-glycero-alpha-D-manno-Heptose 1,7-bisphosphate <=> D-glycero-alpha-D-manno-Heptose 1-phosphate. D-glycero-alpha-D-manno-Heptose 1,7-bisphosphate + H2O <=> D-glycero-alpha-D-manno-Heptose 1-phosphate + Orthophosphate (R09771, EC 3.1.3.83). Catalysed by D-glycero-D-manno-heptose 1,7-bisphosphate phosphatase: D650_18930.
(4) D-glycero-alpha-D-manno-Heptose 1-phosphate <=> GDP-D-glycero-alpha-D-manno-heptose. Reaction R09772. No gene is listed for this step.

dTDP-D-Fuc4NAc biosynthesis, Glc-1P => dTDP-D-Fuc4NAc (module M01025, partly present):
(1) D-Glucose 1-phosphate <=> dTDP-glucose. Reaction R02328. No gene is listed for this step.
(2) dTDP-glucose <=> dTDP-4-oxo-6-deoxy-D-glucose. dTDP-glucose <=> dTDP-4-oxo-6-deoxy-D-glucose + H2O (R06513, EC 4.2.1.46). Catalysed by dTDP-glucose 4,6-dehydratase: rfbB (D650_23780).
(3) dTDP-4-oxo-6-deoxy-D-glucose <=> dTDP-4-amino-4,6-dideoxy-D-galactose. Reaction R04438. No gene is listed for this step.
(4) dTDP-4-amino-4,6-dideoxy-D-galactose <=> dTDP-4-acetamido-4,6-dideoxy-alpha-D-galactose. Acetyl-CoA + dTDP-4-amino-4,6-dideoxy-D-galactose <=> CoA + dTDP-4-acetamido-4,6-dideoxy-alpha-D-galactose (R10142, EC 2.3.1.210). Catalysed by dTDP-4-amino-4,6-dideoxy-D-galactose acyltransferase: D650_2510.

Further reactions:
  3-Oxopropanoate <=> 3-Hydroxypropanoate. 3-Hydroxypropanoate + NADP+ <=> 3-Oxopropanoate + NADPH + H+ (R09289, EC 1.1.1.-). Catalysed by 3-hydroxy acid dehydrogenase / malonic semialdehyde reductase: D650_13650.
  Acetaldehyde <=> Acetyl-CoA. Acetaldehyde + CoA + NAD+ <=> Acetyl-CoA + NADH + H+ (R00228, EC 1.2.1.10). Catalysed by acetaldehyde dehydrogenase / alcohol dehydrogenase: D650_8520.
  2-Oxoglutarate <=> L-Glutamate. L-Glutamate + NADP+ + H2O <=> 2-Oxoglutarate + Ammonia + NADPH + H+ (R00248, EC 1.4.1.4). Catalysed by glutamate dehydrogenase (NADP+): D650_15120.
  D-Erythrose 4-phosphate + Glycerone phosphate <=> Sedoheptulose 1,7-bisphosphate. Sedoheptulose 1,7-bisphosphate <=> Glycerone phosphate + D-Erythrose 4-phosphate (R01829, EC 4.1.2.13). Catalysed by fructose-bisphosphate aldolase, class II: D650_7620.
  5'-Methylthioadenosine <=> 5-Methylthio-D-ribose. 5'-Methylthioadenosine + H2O <=> Adenine + 5-Methylthio-D-ribose (R01401, EC 3.2.2.9). Catalysed by adenosylhomocysteine nucleosidase: D650_2350.
  5'-Methylthioadenosine <=> S-Methyl-5-thio-D-ribose 1-phosphate. 5'-Methylthioadenosine + Orthophosphate <=> Adenine + S-Methyl-5-thio-D-ribose 1-phosphate (R01402, EC 2.4.2.28). Catalysed by purine-nucleoside/S-methyl-5'-thioadenosine phosphorylase / adenosine deaminase: D650_15160.
  Uroporphyrinogen III <=> Precorrin 2. 2 S-Adenosyl-L-methionine + Uroporphyrinogen III <=> 2 S-Adenosyl-L-homocysteine + Precorrin 2 (R03194, EC 2.1.1.107). Catalysed by uroporphyrin-III C-methyltransferase: D650_8550.
  trans-Anhydromevalonate 5-phosphate <=> Isopentenyl phosphate. trans-Anhydromevalonate 5-phosphate <=> Isopentenyl phosphate + CO2 (R12895, EC 4.1.1.126). Catalysed by flavin prenyltransferase: D650_15440.
  5-Oxopentanoate <=> Glutarate. 5-Oxopentanoate + NAD+ + H2O <=> Glutarate + NADH + H+ (R02401, EC 1.2.1.20). Catalysed by succinate-semialdehyde dehydrogenase / glutarate-semialdehyde dehydrogenase: gabD (D650_25800).
  L-Lysine <=> D-Lysine (R00460, EC 5.1.1.10). Catalysed by amino-acid racemase: D650_4790.
  (R)-2-Hydroxyglutarate <=> 2-Oxoglutarate (R13036, EC 1.1.-.-). Catalysed by (R)-2-hydroxyglutarate dehydrogenase: D650_1960.
  2-Phosphoglycolate <=> Glycolate. 2-Phosphoglycolate + H2O <=> Glycolate + Orthophosphate (R01334, EC 3.1.3.18). Catalysed by phosphoglycolate phosphatase: D650_3060.
  Glycine <=> Ammonia. Glycine + Tetrahydrofolate + NAD+ <=> 5,10-Methylenetetrahydrofolate + Ammonia + CO2 + NADH + H+ (R01221, EC 1.4.1.27). Catalysed by dihydrolipoyl dehydrogenase: lpdA.
  Uridine <=> alpha-D-Ribose 1-phosphate. Uridine + Orthophosphate <=> Uracil + alpha-D-Ribose 1-phosphate (R01876, EC 2.4.2.3). Catalysed by uridine phosphorylase: D650_880.
  D-Ribulose 1-phosphate <=> Glycerone phosphate. D-Ribulose 1-phosphate <=> Glycerone phosphate + Glycolaldehyde (R12696, EC 4.1.2.17). Catalysed by L-fuculose-phosphate aldolase: D650_27220.
  Adenylyl-[sulfur-carrier protein] <=> Thiocarboxy-[sulfur-carrier protein]. [Enzyme]-S-sulfanylcysteine + Adenylyl-[sulfur-carrier protein] + Reduced acceptor <=> AMP + Thiocarboxy-[sulfur-carrier protein] + [Enzyme]-cysteine + Acceptor (R07461, EC 2.8.1.4). Catalysed by tRNA uracil 4-sulfurtransferase: D650_9190.
  4-Amino-5-hydroxymethyl-2-methylpyrimidine diphosphate + 2-(2-Carboxy-4-methylthiazol-5-yl)ethyl phosphate <=> Thiamin monophosphate. 4-Amino-5-hydroxymethyl-2-methylpyrimidine diphosphate + 2-(2-Carboxy-4-methylthiazol-5-yl)ethyl phosphate <=> Thiamin monophosphate + Diphosphate + CO2 (R10712, EC 2.5.1.3). Catalysed by hydroxymethylpyrimidine kinase / phosphomethylpyrimidine kinase / thiamine-phosphate diphosphorylase: D650_22590.
  Thiamin monophosphate <=> Thiamin diphosphate. ATP + Thiamin monophosphate <=> ADP + Thiamin diphosphate (R00617, EC 2.7.4.16). Catalysed by thiamine-monophosphate kinase: D650_7480.
  D-Xylulose <=> D-Xylulose 5-phosphate. ATP + D-Xylulose <=> ADP + D-Xylulose 5-phosphate (R01639, EC 2.7.1.17). Catalysed by xylulokinase: xylB (D650_26750).
  Coproporphyrin III <=> Fe-coproporphyrin III. Fe-coproporphyrin III + 2 H+ <=> Coproporphyrin III + Fe2+ (R11329, EC 4.99.1.9). Catalysed by protoporphyrin/coproporphyrin ferrochelatase: D650_23910.
  L-Formylkynurenine <=> L-Kynurenine. L-Formylkynurenine + H2O <=> Formate + L-Kynurenine (R01959, EC 3.5.1.9). Catalysed by arylformamidase: D650_26400.
  Nicotinate D-ribonucleotide <=> Deamino-NAD+. ATP + Nicotinate D-ribonucleotide <=> Diphosphate + Deamino-NAD+ (R03005, EC 2.7.7.1). Catalysed by HTH-type transcriptional regulator, transcriptional repressor of NAD biosynthesis genes: D650_23570.
  (Z)-But-2-ene-1,2,3-tricarboxylate <=> (2S,3R)-3-Hydroxybutane-1,2,3-tricarboxylate. (2S,3R)-3-Hydroxybutane-1,2,3-tricarboxylate <=> (Z)-But-2-ene-1,2,3-tricarboxylate + H2O (R04425, EC 4.2.1.99). Catalysed by aconitate hydratase 2 / 2-methylisocitrate dehydratase: acnB.
  L-Leucine <=> 4-Methyl-2-oxopentanoate. L-Leucine + 2-Oxoglutarate <=> 4-Methyl-2-oxopentanoate + L-Glutamate (R01090, EC 2.6.1.42). Catalysed by branched-chain amino acid aminotransferase: D650_7340.
  D-Mannose 6-phosphate <=> D-Mannose 1-phosphate (R01818, EC 5.4.2.8). Catalysed by phosphomannomutase: D650_770.
  Oxaloacetate <=> L-Aspartate. L-Aspartate + 2-Oxoglutarate <=> Oxaloacetate + L-Glutamate (R00355, EC 2.6.1.1). Catalysed by aspartate aminotransferase: D650_11570.
  Pyruvate <=> L-Alanine. L-Alanine + 2-Oxoglutarate <=> Pyruvate + L-Glutamate (R00258, EC 2.6.1.2). Catalysed by alanine-synthesizing transaminase: D650_7960.
  N-Acetyl-L-citrulline <=> L-Citrulline. N-Acetyl-L-citrulline + H2O <=> Acetate + L-Citrulline (R09107, EC 3.5.1.16). Catalysed by acetylornithine deacetylase: D650_5380.
  Anthraniloyl-CoA <=> 2-Methylquinolin-4-ol. Anthraniloyl-CoA + 2 Malonyl-CoA <=> 2-Methylquinolin-4-ol + 3 CO2 + 3 CoA (R12049, EC 2.3.1.-). Catalysed by acyl carrier protein: D650_3990.
  Indoleglycerol phosphate <=> Indole. Indoleglycerol phosphate <=> Indole + D-Glyceraldehyde 3-phosphate (R02340, EC 4.2.1.20). Catalysed by tryptophan synthase alpha chain: D650_13630; tryptophan synthase beta chain: trpB.
  L-Gulonate <=> L-Gulono-1,4-lactone. L-Gulono-1,4-lactone + H2O <=> L-Gulonate (R02933, EC 3.1.1.17). Catalysed by gluconolactonase: D650_460.
  5,10-Methylenetetrahydrofolate <=> 5-Methyltetrahydrofolate. 5-Methyltetrahydrofolate + NAD+ <=> 5,10-Methylenetetrahydrofolate + NADH + H+ (R07168, EC 1.5.1.54). Catalysed by methylenetetrahydrofolate reductase (NADH): metF (D650_21430).
  2-Oxo-3-hydroxy-4-phosphobutanoate <=> O-Phospho-4-hydroxy-L-threonine. O-Phospho-4-hydroxy-L-threonine + 2-Oxoglutarate <=> 2-Oxo-3-hydroxy-4-phosphobutanoate + L-Glutamate (R05085, EC 2.6.1.52). Catalysed by phosphoserine aminotransferase: D650_15840.
  Pyridoxine phosphate <=> Pyridoxal phosphate. Pyridoxine phosphate + Oxygen <=> Hydrogen peroxide + Pyridoxal phosphate (R00278, EC 1.4.3.5). Catalysed by pyridoxamine 5'-phosphate oxidase: pdxH (D650_10).
  Thiamin monophosphate <=> Thiamine. Thiamin monophosphate + H2O <=> Thiamine + Orthophosphate (R02135, EC 3.1.3.100). Catalysed by ribosome biogenesis GTPase / thiamine phosphate phosphatase: D650_5530.
  L-Threonine <=> 2-Oxobutanoate. L-Threonine <=> 2-Oxobutanoate + Ammonia (R00996, EC 4.3.1.19). Catalysed by threonine dehydratase: ilvA (D650_23640).
  7,8-Dihydroneopterin 3'-triphosphate <=> 6-Pyruvoyltetrahydropterin. 7,8-Dihydroneopterin 3'-triphosphate <=> 6-Pyruvoyltetrahydropterin + Triphosphate (R04286, EC 4.2.3.12). Catalysed by 6-pyruvoyltetrahydropterin/6-carboxytetrahydropterin synthase: queD.
  N-Acetyl-D-mannosamine <=> N-Acetyl-D-mannosamine 6-phosphate. ATP + N-Acetyl-D-mannosamine <=> ADP + N-Acetyl-D-mannosamine 6-phosphate (R02705, EC 2.7.1.60). Catalysed by N-acylmannosamine kinase: D650_40.
  N-Acetyl-D-mannosamine 6-phosphate <=> N-Acetylneuraminate 9-phosphate. N-Acetylneuraminate 9-phosphate + Orthophosphate <=> N-Acetyl-D-mannosamine 6-phosphate + Phosphoenolpyruvate + H2O (R04435, EC 2.5.1.56). Catalysed by N-acetylneuraminate synthase: neuB.
  Ammonia <=> L-Glutamine. ATP + L-Glutamate + Ammonia <=> ADP + Orthophosphate + L-Glutamine (R00253, EC 6.3.1.2). Catalysed by glutamine synthetase: glnA (D650_2540).
  (2R)-3-Sulfolactate <=> 3-Sulfopyruvate. (2R)-3-Sulfolactate + NAD+ <=> 3-Sulfopyruvate + NADH + H+ (R07136, EC 1.1.1.37). Catalysed by malate dehydrogenase: D650_5980.
  L-Aspartate 4-semialdehyde <=> L-2,4-Diaminobutanoate. L-Glutamate + L-Aspartate 4-semialdehyde <=> 2-Oxoglutarate + L-2,4-Diaminobutanoate (R06977, EC 2.6.1.76). Catalysed by diaminobutyrate-2-oxoglutarate transaminase: D650_24770.
  D-Mannonate <=> 2-Dehydro-3-deoxy-D-gluconate. D-Mannonate <=> 2-Dehydro-3-deoxy-D-gluconate + H2O (R05606, EC 4.2.1.8). Catalysed by mannonate dehydratase: uxuA (D650_1140).
  3-Oxopropanoate <=> Acetyl-CoA. 3-Oxopropanoate + CoA + NAD+ <=> Acetyl-CoA + CO2 + NADH + H+ (R00705, EC 1.2.1.18, 1.2.1.27). Catalysed by malonate-semialdehyde dehydrogenase (acetylating) / methylmalonate-semialdehyde dehydrogenase: mmsA (D650_25780).
  3-Oxopropanoate <=> Acetyl-CoA. 3-Oxopropanoate + CoA + NADP+ <=> Acetyl-CoA + CO2 + NADPH + H+ (R00706, EC 1.2.1.18). Catalysed by malonate-semialdehyde dehydrogenase (acetylating) / methylmalonate-semialdehyde dehydrogenase: mmsA.
  O-Phospho-L-homoserine <=> L-Threonine. O-Phospho-L-homoserine + H2O <=> L-Threonine + Orthophosphate (R01466, EC 4.2.3.1). Catalysed by threonine synthase: D650_24360.
  Reduced FMN <=> FMN. Reduced FMN + NAD+ <=> FMN + NADH + H+ (R05705, EC 1.5.1.36). Catalysed by flavin reductase (NADH): hpaC (D650_6580).
  L-Serine <=> Pyruvate. L-Serine <=> Pyruvate + Ammonia (R00220, EC 4.3.1.17, 4.3.1.19). Catalysed by L-serine dehydratase: D650_19890; threonine dehydratase: ilvA.
  8-Amino-7-(carboxyamino)nonanoate <=> Dethiobiotin. 8-Amino-7-(carboxyamino)nonanoate + ATP <=> Dethiobiotin + ADP + Orthophosphate (R12934, EC 6.3.3.3). Catalysed by dethiobiotin synthetase: bioD, D650_18490.
  L-Glutamate + L-Cysteine <=> gamma-L-Glutamyl-L-cysteine. ATP + L-Glutamate + L-Cysteine <=> ADP + Orthophosphate + gamma-L-Glutamyl-L-cysteine (R00894, EC 6.3.2.2). Catalysed by glutamate---cysteine ligase / glutathione synthase: D650_4130.
  Decaprenol phosphate + UDP-N-acetyl-D-glucosamine <=> GlcNAc-pyrophosphoryldecaprenol. UDP-N-acetyl-D-glucosamine + Decaprenol phosphate <=> UMP + GlcNAc-pyrophosphoryldecaprenol (R12075, EC 2.7.8.35). Catalysed by UDP-GlcNAc:undecaprenyl-phosphate/decaprenyl-phosphate GlcNAc-1-phosphate transferase: D650_2480.
  1D-myo-Inositol 3-phosphate <=> myo-Inositol. 1D-myo-Inositol 3-phosphate + H2O <=> myo-Inositol + Orthophosphate (R01187, EC 3.1.3.25). Catalysed by myo-inositol-1(or 4)-monophosphatase: D650_6290.
  (S)-Malate <=> Pyruvate + CO2. (S)-Malate + NADP+ <=> Pyruvate + CO2 + NADPH + H+ (R00216, EC 1.1.1.40). Catalysed by malate dehydrogenase (oxaloacetate-decarboxylating)(NADP+): D650_13430.
  Sulfite <=> Hydrogen sulfide. Hydrogen sulfide + 3 NADP+ + 3 H2O <=> Sulfite + 3 NADPH + 3 H+ (R00858, EC 1.8.1.2). Catalysed by sulfite reductase (NADPH) flavoprotein alpha-component: D650_1690.
  Dihydrolipoylprotein <=> Lipoylprotein. Dihydrolipoylprotein + NAD+ <=> Lipoylprotein + NADH + H+ (R03815, EC 1.8.1.4). Catalysed by dihydrolipoyl dehydrogenase: lpdA.
  sn-Glycerol 3-phosphate <=> 1-Acyl-sn-glycerol 3-phosphate. sn-Glycerol 3-phosphate + Acyl-CoA <=> 1-Acyl-sn-glycerol 3-phosphate + CoA (R00851, EC 2.3.1.15). Catalysed by glycerol-3-phosphate O-acyltransferase: D650_20190.
  1-Acyl-sn-glycerol 3-phosphate <=> Phosphatidate. Phosphatidate + CoA <=> 1-Acyl-sn-glycerol 3-phosphate + Acyl-CoA (R02241, EC 2.3.1.51). Catalysed by 1-acyl-sn-glycerol-3-phosphate acyltransferase: D650_1920.
  1,6-Anhydro-N-acetyl-beta-muramate <=> N-Acetylmuramic acid 6-phosphate. ATP + 1,6-Anhydro-N-acetyl-beta-muramate + H2O <=> ADP + N-Acetylmuramic acid 6-phosphate (R12755, EC 2.7.1.170). Catalysed by anhydro-N-acetylmuramic acid kinase: D650_18900.
  Succinate semialdehyde <=> Succinate. Succinate semialdehyde + NAD+ + H2O <=> Succinate + NADH + H+ (R00713, EC 1.2.1.16). Catalysed by succinate-semialdehyde dehydrogenase / glutarate-semialdehyde dehydrogenase: gabD.
  Succinate semialdehyde <=> Succinate. Succinate semialdehyde + NADP+ + H2O <=> Succinate + NADPH + H+ (R00714, EC 1.2.1.16, 1.2.1.79). Catalysed by succinate-semialdehyde dehydrogenase / glutarate-semialdehyde dehydrogenase: gabD.
  L-Ornithine <=> D-Ornithine (R00672, EC 5.1.1.10). Catalysed by amino-acid racemase: D650_4790.
  L-Arogenate <=> L-Phenylalanine. L-Arogenate <=> L-Phenylalanine + H2O + CO2 (R00691, EC 4.2.1.51). Catalysed by chorismate mutase / prephenate dehydratase: D650_21640.
  N-Acetyl-D-glucosamine <=> N-Acetyl-D-glucosamine 6-phosphate. ATP + N-Acetyl-D-glucosamine <=> ADP + N-Acetyl-D-glucosamine 6-phosphate (R01201, EC 2.7.1.59). Catalysed by N-acetylglucosamine kinase: D650_16920.
  gamma-L-Glutamyl-L-cysteine <=> Glutathione. ATP + gamma-L-Glutamyl-L-cysteine + Glycine <=> ADP + Orthophosphate + Glutathione (R00497, EC 6.3.2.3). Catalysed by glutamate---cysteine ligase / glutathione synthase: D650_4130.
  Starch <=> D-Glucose 1-phosphate. Starch + Orthophosphate <=> Amylose + D-Glucose 1-phosphate (R02111, EC 2.4.1.1). Catalysed by glycogen phosphorylase: D650_6770; 4-alpha-glucanotransferase: D650_21210, D650_6760; glycogen debranching enzyme: glgX (D650_17310).
  Hexadecanoic acid <=> Palmitoyl-CoA. ATP + Hexadecanoic acid + CoA <=> AMP + Palmitoyl-CoA + Diphosphate (R01280, EC 6.2.1.3). Catalysed by long-chain-fatty-acid---CoA ligase: D650_19130, D650_7370.
  D-Ribose 5-phosphate <=> 5-Phospho-alpha-D-ribose 1-diphosphate. ATP + D-Ribose 5-phosphate <=> AMP + 5-Phospho-alpha-D-ribose 1-diphosphate (R01049, EC 2.7.6.1). Catalysed by ribose-phosphate pyrophosphokinase: D650_16020.
  D-Ribose 5-phosphate + D-Glyceraldehyde 3-phosphate + L-Glutamine <=> Pyridoxal phosphate. D-Ribose 5-phosphate + D-Glyceraldehyde 3-phosphate + L-Glutamine <=> Pyridoxal phosphate + L-Glutamate + 3 H2O + Orthophosphate (R10089, EC 4.3.3.6). Catalysed by pyridoxal 5'-phosphate synthase pdxS subunit: D650_2860; pyridoxal 5'-phosphate synthase pdxT subunit: D650_2850.
  2-Oxoadipate <=> Glutaryl-CoA. 2-Oxoadipate + CoA + NAD+ <=> Glutaryl-CoA + CO2 + NADH + H+ (R01933, EC 1.2.1.-). Catalysed by dihydrolipoyl dehydrogenase: lpdA; 2-oxoglutarate dehydrogenase E2 component (dihydrolipoamide succinyltransferase): D650_13350.
  Malonyl-[acyl-carrier protein] + Hexadecanoyl-[acp] <=> 3-Oxostearoyl-[acp]. Hexadecanoyl-[acp] + Malonyl-[acyl-carrier protein] <=> 3-Oxostearoyl-[acp] + Acyl-carrier protein + CO2 (R07762, EC 2.3.1.179, 2.3.1.41). Catalysed by 3-oxoacyl-[acyl-carrier-protein] synthase I: D650_6880; 3-oxoacyl-[acyl-carrier-protein] synthase II: D650_2190.
  3-Oxostearoyl-[acp] <=> (3R)-3-Hydroxyoctadecanoyl-[acyl-carrier protein]. 3-Oxostearoyl-[acp] + NADPH + H+ <=> (3R)-3-Hydroxyoctadecanoyl-[acyl-carrier protein] + NADP+ (R07763, EC 1.1.1.100). Catalysed by 3-oxoacyl-[acyl-carrier protein] reductase: D650_2180, fabG.
  (3R)-3-Hydroxyoctadecanoyl-[acyl-carrier protein] <=> (2E)-Octadecenoyl-[acp]. (3R)-3-Hydroxyoctadecanoyl-[acyl-carrier protein] <=> (2E)-Octadecenoyl-[acp] + H2O (R07764, EC 2.3.1.-, 4.2.1.-). Catalysed by 3-hydroxyacyl-[acyl-carrier-protein] dehydratase: fabZ.
  (2E)-Octadecenoyl-[acp] <=> Octadecanoyl-[acyl-carrier protein]. (2E)-Octadecenoyl-[acp] + NADH + H+ <=> Octadecanoyl-[acyl-carrier protein] + NAD+ (R07765, EC 1.3.1.9). Catalysed by enoyl-[acyl-carrier protein] reductase I: D650_12560.
  CoA <=> Acyl-carrier protein. CoA + Apo-[acyl-carrier protein] <=> Adenosine 3',5'-bisphosphate + Acyl-carrier protein (R01625, EC 2.7.8.-). Catalysed by 4'-phosphopantetheinyl transferase: D650_24540.
  Acyl-carrier protein <=> Pantetheine 4'-phosphate. Acyl-carrier protein + H2O <=> Pantetheine 4'-phosphate + Apo-[acyl-carrier protein] (R01623, EC 3.1.4.14). Catalysed by acyl carrier protein phosphodiesterase: D650_1300.
  Propanoyl-CoA <=> Propanoyl phosphate. Propanoyl-CoA + Orthophosphate <=> Propanoyl phosphate + CoA (R00921, EC 2.3.1.8). Catalysed by phosphate acetyltransferase: D650_11150.
  Fumarate <=> L-Aspartate. L-Aspartate <=> Fumarate + Ammonia (R00490, EC 4.3.1.1). Catalysed by aspartate ammonia-lyase: aspA (D650_6540).
  L-Glutamate <=> L-Glutamine. L-Glutamine + H2O <=> L-Glutamate + Ammonia (R00256, EC 6.3.5.5). Catalysed by carbamoyl-phosphate synthase large subunit: carB; carbamoyl-phosphate synthase small subunit: D650_340.
  L-Glutamate <=> D-Glutamate (R00260, EC 5.1.1.3). Catalysed by glutamate racemase: D650_920.
  L-Glutamate <=> (S)-1-Pyrroline-5-carboxylate. (S)-1-Pyrroline-5-carboxylate + NAD+ + 2 H2O <=> L-Glutamate + NADH + H+ (R00707, EC 1.2.1.88). Catalysed by RHH-type transcriptional regulator, proline utilization regulon repressor / proline dehydrogenase / delta 1-pyrroline-5-carboxylate dehydrogenase: D650_25100.
  (4R)-4-Hydroxy-2-oxoglutarate <=> L-erythro-4-Hydroxyglutamate. L-erythro-4-Hydroxyglutamate + 2-Oxoglutarate <=> (4R)-4-Hydroxy-2-oxoglutarate + L-Glutamate (R05052, EC 2.6.1.1). Catalysed by aspartate aminotransferase: D650_11570.
  L-erythro-4-Hydroxyglutamate <=> L-1-Pyrroline-3-hydroxy-5-carboxylate. L-1-Pyrroline-3-hydroxy-5-carboxylate + NAD+ + 2 H2O <=> L-erythro-4-Hydroxyglutamate + NADH + H+ (R04444, EC 1.2.1.88). Catalysed by RHH-type transcriptional regulator, proline utilization regulon repressor / proline dehydrogenase / delta 1-pyrroline-5-carboxylate dehydrogenase: D650_25100.
  L-erythro-4-Hydroxyglutamate <=> L-1-Pyrroline-3-hydroxy-5-carboxylate. L-1-Pyrroline-3-hydroxy-5-carboxylate + NADP+ + 2 H2O <=> L-erythro-4-Hydroxyglutamate + NADPH + H+ (R04445, EC 1.2.1.88). Catalysed by RHH-type transcriptional regulator, proline utilization regulon repressor / proline dehydrogenase / delta 1-pyrroline-5-carboxylate dehydrogenase: D650_25100.
  L-erythro-4-Hydroxyglutamate <=> L-4-Hydroxyglutamate semialdehyde. L-erythro-4-Hydroxyglutamate + NADH + H+ <=> L-4-Hydroxyglutamate semialdehyde + NAD+ + H2O (R05051, EC 1.2.1.88). Catalysed by RHH-type transcriptional regulator, proline utilization regulon repressor / proline dehydrogenase / delta 1-pyrroline-5-carboxylate dehydrogenase: D650_25100.
  Glycolaldehyde <=> Glycolate. Glycolaldehyde + NAD+ + H2O <=> Glycolate + NADH + H+ (R01333, EC 1.2.1.21). Catalysed by lactaldehyde dehydrogenase / glycolaldehyde dehydrogenase: D650_27280.
  Pyridoxine <=> Pyridoxine phosphate. ATP + Pyridoxine <=> ADP + Pyridoxine phosphate (R01909, EC 2.7.1.35). Catalysed by pyridoxine kinase: D650_1890.
  Pyridoxine <=> Pyridoxine phosphate. Pyridoxine + Orthophosphate <=> Pyridoxine phosphate + H2O (R01911, EC 3.1.3.74). Catalysed by sugar-phosphatase / pyridoxal phosphatase: D650_19190.
  L-Aspartate <=> D-Aspartate (R00491, EC 5.1.1.13). Catalysed by aspartate racemase: D650_25820.
  Pyruvate <=> (S)-Lactate. (S)-Lactate + 2 Ferricytochrome c <=> Pyruvate + 2 Ferrocytochrome c + 2 H+ (R00196, EC 1.1.2.3). Catalysed by L-lactate dehydrogenase (cytochrome): lldD (D650_3100).
  Methylglyoxal <=> Pyruvate. Methylglyoxal + NAD+ + H2O <=> Pyruvate + NADH + H+ (R00203, EC 1.2.1.22). Catalysed by lactaldehyde dehydrogenase / glycolaldehyde dehydrogenase: D650_27280.
  Acetyl phosphate <=> Acetate. Acetyl phosphate + H2O <=> Acetate + Orthophosphate (R00317, EC 3.6.1.7). Catalysed by acylphosphatase: D650_22860.
  Pyruvate <=> Acetyl-CoA. Pyruvate + CoA + NAD+ <=> Acetyl-CoA + CO2 + NADH + H+ (R00209, EC 1.2.1.104). Catalysed by pyruvate dehydrogenase E1 component: aceE (D650_16000); dihydrolipoyl dehydrogenase: lpdA; pyruvate dehydrogenase E2 component (dihydrolipoyllysine-residue acetyltransferase): aceF (D650_15990).
  Pyruvate <=> Acetyl-CoA. Acetyl-CoA + Formate <=> CoA + Pyruvate (R00212, EC 2.3.1.54). Catalysed by formate C-acetyltransferase: pflB (D650_21680).
  Pyruvate <=> (R)-Lactate. (R)-Lactate + NAD+ <=> Pyruvate + NADH + H+ (R00704, EC 1.1.1.28). Catalysed by D-lactate dehydrogenase (quinone): D650_16200.
  Pyruvate <=> L-Cysteine. L-Cysteine + H2O <=> Hydrogen sulfide + Pyruvate + Ammonia (R00782, EC 4.4.1.13). Catalysed by cysteine-S-conjugate beta-lyase: D650_19640.
  L-Cystine <=> Thiocysteine. L-Cystine + H2O <=> Pyruvate + Ammonia + Thiocysteine (R02408, EC 4.4.1.13). Catalysed by cysteine-S-conjugate beta-lyase: D650_19640.
  L-Cysteate <=> 3-Sulfopyruvate. L-Cysteate + 2-Oxoglutarate <=> 3-Sulfopyruvate + L-Glutamate (R02433, EC 2.6.1.1). Catalysed by aspartate aminotransferase: D650_11570.
  D-Alanine <=> D-Alanyl-D-alanine. ATP + 2 D-Alanine <=> ADP + Orthophosphate + D-Alanyl-D-alanine (R01150, EC 6.3.2.4). Catalysed by D-alanine-D-alanine ligase: D650_5010.
  L-Cysteine <=> D-Cysteine (R00903, EC 5.1.1.10). Catalysed by amino-acid racemase: D650_4790.
  3-Sulfinylpyruvate <=> 3-Sulfino-L-alanine. 3-Sulfino-L-alanine + 2-Oxoglutarate <=> 3-Sulfinylpyruvate + L-Glutamate (R02619, EC 2.6.1.1). Catalysed by aspartate aminotransferase: D650_11570.
  L-Cysteine + [Enzyme]-cysteine <=> [Enzyme]-S-sulfanylcysteine. [Enzyme]-cysteine + L-Cysteine <=> [Enzyme]-S-sulfanylcysteine + L-Alanine (R07460, EC 2.8.1.7). Catalysed by cysteine desulfurase: D650_17990.
  Pyruvate <=> (R)-Lactate. (R)-Lactate + Quinone <=> Pyruvate + Hydroquinone (R11591, EC 1.1.5.12). Catalysed by D-lactate dehydrogenase (quinone): D650_16200.
  Mercaptopyruvate <=> L-Cysteine. L-Cysteine + 2-Oxoglutarate <=> Mercaptopyruvate + Glutamate (R00896, EC 2.6.1.1). Catalysed by aspartate aminotransferase: D650_11570.
  Phosphoenolpyruvate <=> Pyruvate. Nucleoside triphosphate + Pyruvate <=> NDP + Phosphoenolpyruvate (R02320, EC 2.7.1.40). Catalysed by pyruvate kinase: pyk.
  Oxaloacetate <=> Pyruvate. Oxaloacetate + 2 Sodium cation <=> Pyruvate + CO2 + 2 Sodium cation (R12212, EC 7.2.4.2). Catalysed by oxaloacetate decarboxylase (Na+ extruding) subunit alpha: oadA (D650_23160); oxaloacetate decarboxylase (Na+ extruding) subunit gamma: D650_23150; carboxybiotin decarboxylase: D650_23170.
  Glyoxylate <=> Glycolate. Glycolate + NAD+ <=> Glyoxylate + NADH + H+ (R00717, EC 1.1.1.29). Catalysed by glycerate dehydrogenase: D650_6170.
